Model Exported from COBRA Toolbox (emilpaulitz/PCM): Water-water cycle (part 37 of 43)
Organism: an organism or community that the file does not name
1219 reactions and 68 genes.

- 2 H2O, water [chloroplast] + 4 H+, proton [chloroplast] + 4 Photon [chloroplast] + 2 Plastoquinone-9 [chloroplast] + 0.00586738 prot_G00210 [chloroplast] + 0.00847227 prot_G00221 [chloroplast] + 0.0043989 prot_G00256 [chloroplast] + 0.00851752 prot_G00338 [chloroplast] + 0.00354605 prot_G00504 [chloroplast] + 0.00411388 prot_G00621 [chloroplast] + 0.00334461 prot_G00713 [chloroplast] + 0.00721216 prot_G01132 [chloroplast] + 0.0106338 prot_G01526 [chloroplast] + 0.0170967 prot_G01548 [chloroplast] + 0.00330264 prot_G01630 [chloroplast] + 0.0254391 prot_G01638 [chloroplast] + 0.0112498 prot_G01666 [chloroplast] + 0.0118793 prot_G01703 [chloroplast] + 0.0033811 prot_G01706 [chloroplast] + 0.00150243 prot_P56781 [chloroplast] + 0.0025454 prot_P56782 [chloroplast] + 0.00239724 prot_P56790 [chloroplast] + 0.00163125 prot_P60129 [chloroplast] + 0.00139477 prot_P61839 [chloroplast] + 0.00161446 prot_P62095 [chloroplast] + 0.00152104 prot_P62100 [chloroplast] + 0.00138054 prot_P62109 [chloroplast] + 0.00172321 prot_P62113 [chloroplast] => O2, oxygen [chloroplast] + 4 H+, proton [thylakoidLumen] + 2 Plastoquinol-9 [chloroplast]. photosystem II (EC 1.10.3.9), encoded by ATIshikawa_CG10140 and ATIshikawa_CG10200 and ATIshikawa_CG10440 and ATIshikawa_CG11170 and ATIshikawa_CG11350 and ATIshikawa_CG11460 and ATIshikawa_1G15610 and ATIshikawa_1G42930 and ATIshikawa_1G60460 and ATIshikawa_1G71010 and ATIshikawa_2G14360 and ATIshikawa_2G29790 and ATIshikawa_3G30240 and ATIshikawa_4G28850 and ATIshikawa_5G64990 and AtCg00070 and AtCg00080 and AtCg00220 and AtCg00300 and AtCg00550 and AtCg00560 and AtCg00570 and AtCg00690 and AtCg00700. KEGG R09503; MetaNetX MNXR112923.
- 2 H2O, water [chloroplast] + 4 H+, proton [chloroplast] + 4 Photon [chloroplast] + 2 Plastoquinone-9 [chloroplast] + 0.00586738 prot_G00210 [chloroplast] + 0.00847227 prot_G00221 [chloroplast] + 0.0043989 prot_G00256 [chloroplast] + 0.00851752 prot_G00338 [chloroplast] + 0.00354605 prot_G00504 [chloroplast] + 0.00411388 prot_G00621 [chloroplast] + 0.00334461 prot_G00713 [chloroplast] + 0.0106049 prot_G00799 [chloroplast] + 0.00747528 prot_G01071 [chloroplast] + 0.0170967 prot_G01548 [chloroplast] + 0.0033811 prot_G01624 [chloroplast] + 0.00330264 prot_G01630 [chloroplast] + 0.0112498 prot_G01666 [chloroplast] + 0.0118793 prot_G01703 [chloroplast] + 0.0254697 prot_G01707 [chloroplast] + 0.00150243 prot_P56781 [chloroplast] + 0.0025454 prot_P56782 [chloroplast] + 0.00239724 prot_P56790 [chloroplast] + 0.00163125 prot_P60129 [chloroplast] + 0.00139477 prot_P61839 [chloroplast] + 0.00161446 prot_P62095 [chloroplast] + 0.00152104 prot_P62100 [chloroplast] + 0.00138054 prot_P62109 [chloroplast] + 0.00172321 prot_P62113 [chloroplast] => O2, oxygen [chloroplast] + 4 H+, proton [thylakoidLumen] + 2 Plastoquinol-9 [chloroplast]. photosystem II (EC 1.10.3.9), encoded by ATIshikawa_CG10140 and ATIshikawa_CG10200 and ATIshikawa_CG10510 and ATIshikawa_CG11170 and ATIshikawa_CG11190 and ATIshikawa_CG11460 and ATIshikawa_1G15610 and ATIshikawa_1G42930 and ATIshikawa_1G60460 and ATIshikawa_1G71010 and ATIshikawa_2G14360 and ATIshikawa_2G29790 and ATIshikawa_3G30240 and ATIshikawa_3G46160 and ATIshikawa_4G14180 and AtCg00070 and AtCg00080 and AtCg00220 and AtCg00300 and AtCg00550 and AtCg00560 and AtCg00570 and AtCg00690 and AtCg00700. KEGG R09503; MetaNetX MNXR112923.
- 2 H2O, water [chloroplast] + 4 H+, proton [chloroplast] + 4 Photon [chloroplast] + 2 Plastoquinone-9 [chloroplast] + 0.00586738 prot_G00210 [chloroplast] + 0.00847227 prot_G00221 [chloroplast] + 0.0043989 prot_G00256 [chloroplast] + 0.00851752 prot_G00338 [chloroplast] + 0.00354605 prot_G00504 [chloroplast] + 0.00411388 prot_G00621 [chloroplast] + 0.00334461 prot_G00713 [chloroplast] + 0.0106049 prot_G00799 [chloroplast] + 0.00747528 prot_G01071 [chloroplast] + 0.0033811 prot_G01571 [chloroplast] + 0.00330264 prot_G01630 [chloroplast] + 0.0112498 prot_G01666 [chloroplast] + 0.0170967 prot_G01700 [chloroplast] + 0.0118793 prot_G01703 [chloroplast] + 0.0254697 prot_G01707 [chloroplast] + 0.00150243 prot_P56781 [chloroplast] + 0.0025454 prot_P56782 [chloroplast] + 0.00239724 prot_P56790 [chloroplast] + 0.00163125 prot_P60129 [chloroplast] + 0.00139477 prot_P61839 [chloroplast] + 0.00161446 prot_P62095 [chloroplast] + 0.00152104 prot_P62100 [chloroplast] + 0.00138054 prot_P62109 [chloroplast] + 0.00172321 prot_P62113 [chloroplast] => O2, oxygen [chloroplast] + 4 H+, proton [thylakoidLumen] + 2 Plastoquinol-9 [chloroplast]. photosystem II (EC 1.10.3.9), encoded by ATIshikawa_CG10140 and ATIshikawa_CG10200 and ATIshikawa_CG10510 and ATIshikawa_CG11170 and ATIshikawa_CG11180 and ATIshikawa_CG11470 and ATIshikawa_1G15610 and ATIshikawa_1G42930 and ATIshikawa_1G60460 and ATIshikawa_1G71010 and ATIshikawa_2G14360 and ATIshikawa_2G29790 and ATIshikawa_3G30240 and ATIshikawa_3G46160 and ATIshikawa_4G14180 and AtCg00070 and AtCg00080 and AtCg00220 and AtCg00300 and AtCg00550 and AtCg00560 and AtCg00570 and AtCg00690 and AtCg00700. KEGG R09503; MetaNetX MNXR112923.
- 2 H2O, water [chloroplast] + 4 H+, proton [chloroplast] + 4 Photon [chloroplast] + 2 Plastoquinone-9 [chloroplast] + 0.00586738 prot_G00210 [chloroplast] + 0.00847227 prot_G00221 [chloroplast] + 0.0043989 prot_G00256 [chloroplast] + 0.00851752 prot_G00338 [chloroplast] + 0.00354605 prot_G00504 [chloroplast] + 0.00411388 prot_G00621 [chloroplast] + 0.00334461 prot_G00713 [chloroplast] + 0.0106049 prot_G00799 [chloroplast] + 0.00747528 prot_G01071 [chloroplast] + 0.0170967 prot_G01548 [chloroplast] + 0.0118793 prot_G01577 [chloroplast] + 0.0033811 prot_G01624 [chloroplast] + 0.00330264 prot_G01630 [chloroplast] + 0.0254697 prot_G01643 [chloroplast] + 0.0112498 prot_G01666 [chloroplast] + 0.00150243 prot_P56781 [chloroplast] + 0.0025454 prot_P56782 [chloroplast] + 0.00239724 prot_P56790 [chloroplast] + 0.00163125 prot_P60129 [chloroplast] + 0.00139477 prot_P61839 [chloroplast] + 0.00161446 prot_P62095 [chloroplast] + 0.00152104 prot_P62100 [chloroplast] + 0.00138054 prot_P62109 [chloroplast] + 0.00172321 prot_P62113 [chloroplast] => O2, oxygen [chloroplast] + 4 H+, proton [thylakoidLumen] + 2 Plastoquinol-9 [chloroplast]. photosystem II (EC 1.10.3.9), encoded by ATIshikawa_CG10010 and ATIshikawa_CG10200 and ATIshikawa_CG10640 and ATIshikawa_CG11170 and ATIshikawa_CG11190 and ATIshikawa_CG11460 and ATIshikawa_1G15610 and ATIshikawa_1G42930 and ATIshikawa_1G60460 and ATIshikawa_1G71010 and ATIshikawa_2G14360 and ATIshikawa_2G29790 and ATIshikawa_3G30240 and ATIshikawa_3G46160 and ATIshikawa_4G14180 and AtCg00070 and AtCg00080 and AtCg00220 and AtCg00300 and AtCg00550 and AtCg00560 and AtCg00570 and AtCg00690 and AtCg00700. KEGG R09503; MetaNetX MNXR112923.
- 2 H2O, water [chloroplast] + 4 H+, proton [chloroplast] + 4 Photon [chloroplast] + 2 Plastoquinone-9 [chloroplast] + 0.00586738 prot_G00210 [chloroplast] + 0.00847227 prot_G00221 [chloroplast] + 0.0043989 prot_G00256 [chloroplast] + 0.00851752 prot_G00338 [chloroplast] + 0.00354605 prot_G00504 [chloroplast] + 0.00411388 prot_G00621 [chloroplast] + 0.00334461 prot_G00713 [chloroplast] + 0.0106049 prot_G00799 [chloroplast] + 0.00747528 prot_G01071 [chloroplast] + 0.0033811 prot_G01571 [chloroplast] + 0.0118793 prot_G01577 [chloroplast] + 0.00330264 prot_G01630 [chloroplast] + 0.0254697 prot_G01643 [chloroplast] + 0.0112498 prot_G01666 [chloroplast] + 0.0170967 prot_G01700 [chloroplast] + 0.00150243 prot_P56781 [chloroplast] + 0.0025454 prot_P56782 [chloroplast] + 0.00239724 prot_P56790 [chloroplast] + 0.00163125 prot_P60129 [chloroplast] + 0.00139477 prot_P61839 [chloroplast] + 0.00161446 prot_P62095 [chloroplast] + 0.00152104 prot_P62100 [chloroplast] + 0.00138054 prot_P62109 [chloroplast] + 0.00172321 prot_P62113 [chloroplast] => O2, oxygen [chloroplast] + 4 H+, proton [thylakoidLumen] + 2 Plastoquinol-9 [chloroplast]. photosystem II (EC 1.10.3.9), encoded by ATIshikawa_CG10010 and ATIshikawa_CG10200 and ATIshikawa_CG10640 and ATIshikawa_CG11170 and ATIshikawa_CG11180 and ATIshikawa_CG11470 and ATIshikawa_1G15610 and ATIshikawa_1G42930 and ATIshikawa_1G60460 and ATIshikawa_1G71010 and ATIshikawa_2G14360 and ATIshikawa_2G29790 and ATIshikawa_3G30240 and ATIshikawa_3G46160 and ATIshikawa_4G14180 and AtCg00070 and AtCg00080 and AtCg00220 and AtCg00300 and AtCg00550 and AtCg00560 and AtCg00570 and AtCg00690 and AtCg00700. KEGG R09503; MetaNetX MNXR112923.
- 2 H2O, water [chloroplast] + 4 H+, proton [chloroplast] + 4 Photon [chloroplast] + 2 Plastoquinone-9 [chloroplast] + 0.00586738 prot_G00210 [chloroplast] + 0.00847227 prot_G00221 [chloroplast] + 0.0043989 prot_G00256 [chloroplast] + 0.00851752 prot_G00338 [chloroplast] + 0.00354605 prot_G00504 [chloroplast] + 0.00411388 prot_G00621 [chloroplast] + 0.00334461 prot_G00713 [chloroplast] + 0.0106049 prot_G00799 [chloroplast] + 0.00747528 prot_G01071 [chloroplast] + 0.0118793 prot_G01573 [chloroplast] + 0.0033811 prot_G01624 [chloroplast] + 0.00330264 prot_G01630 [chloroplast] + 0.0170967 prot_G01661 [chloroplast] + 0.0112498 prot_G01666 [chloroplast] + 0.0254697 prot_G01707 [chloroplast] + 0.00150243 prot_P56781 [chloroplast] + 0.0025454 prot_P56782 [chloroplast] + 0.00239724 prot_P56790 [chloroplast] + 0.00163125 prot_P60129 [chloroplast] + 0.00139477 prot_P61839 [chloroplast] + 0.00161446 prot_P62095 [chloroplast] + 0.00152104 prot_P62100 [chloroplast] + 0.00138054 prot_P62109 [chloroplast] + 0.00172321 prot_P62113 [chloroplast] => O2, oxygen [chloroplast] + 4 H+, proton [thylakoidLumen] + 2 Plastoquinol-9 [chloroplast]. photosystem II (EC 1.10.3.9), encoded by ATIshikawa_CG10200 and ATIshikawa_CG10250 and ATIshikawa_CG10510 and ATIshikawa_CG11170 and ATIshikawa_CG11190 and ATIshikawa_CG11340 and ATIshikawa_1G15610 and ATIshikawa_1G42930 and ATIshikawa_1G60460 and ATIshikawa_1G71010 and ATIshikawa_2G14360 and ATIshikawa_2G29790 and ATIshikawa_3G30240 and ATIshikawa_3G46160 and ATIshikawa_4G14180 and AtCg00070 and AtCg00080 and AtCg00220 and AtCg00300 and AtCg00550 and AtCg00560 and AtCg00570 and AtCg00690 and AtCg00700. KEGG R09503; MetaNetX MNXR112923.
- 2 H2O, water [chloroplast] + 4 H+, proton [chloroplast] + 4 Photon [chloroplast] + 2 Plastoquinone-9 [chloroplast] + 0.00586738 prot_G00210 [chloroplast] + 0.00847227 prot_G00221 [chloroplast] + 0.0043989 prot_G00256 [chloroplast] + 0.00851752 prot_G00338 [chloroplast] + 0.00354605 prot_G00504 [chloroplast] + 0.00411388 prot_G00621 [chloroplast] + 0.00334461 prot_G00713 [chloroplast] + 0.0106049 prot_G00799 [chloroplast] + 0.00747528 prot_G01071 [chloroplast] + 0.0118793 prot_G01573 [chloroplast] + 0.00330264 prot_G01630 [chloroplast] + 0.0112498 prot_G01666 [chloroplast] + 0.0170967 prot_G01700 [chloroplast] + 0.0033811 prot_G01706 [chloroplast] + 0.0254697 prot_G01707 [chloroplast] + 0.00150243 prot_P56781 [chloroplast] + 0.0025454 prot_P56782 [chloroplast] + 0.00239724 prot_P56790 [chloroplast] + 0.00163125 prot_P60129 [chloroplast] + 0.00139477 prot_P61839 [chloroplast] + 0.00161446 prot_P62095 [chloroplast] + 0.00152104 prot_P62100 [chloroplast] + 0.00138054 prot_P62109 [chloroplast] + 0.00172321 prot_P62113 [chloroplast] => O2, oxygen [chloroplast] + 4 H+, proton [thylakoidLumen] + 2 Plastoquinol-9 [chloroplast]. photosystem II (EC 1.10.3.9), encoded by ATIshikawa_CG10200 and ATIshikawa_CG10250 and ATIshikawa_CG10510 and ATIshikawa_CG11170 and ATIshikawa_CG11180 and ATIshikawa_CG11350 and ATIshikawa_1G15610 and ATIshikawa_1G42930 and ATIshikawa_1G60460 and ATIshikawa_1G71010 and ATIshikawa_2G14360 and ATIshikawa_2G29790 and ATIshikawa_3G30240 and ATIshikawa_3G46160 and ATIshikawa_4G14180 and AtCg00070 and AtCg00080 and AtCg00220 and AtCg00300 and AtCg00550 and AtCg00560 and AtCg00570 and AtCg00690 and AtCg00700. KEGG R09503; MetaNetX MNXR112923.
- 2 H2O, water [chloroplast] + 4 H+, proton [chloroplast] + 4 Photon [chloroplast] + 2 Plastoquinone-9 [chloroplast] + 0.00586738 prot_G00210 [chloroplast] + 0.00847227 prot_G00221 [chloroplast] + 0.0043989 prot_G00256 [chloroplast] + 0.00851752 prot_G00338 [chloroplast] + 0.00354605 prot_G00504 [chloroplast] + 0.00411388 prot_G00621 [chloroplast] + 0.00334461 prot_G00713 [chloroplast] + 0.0106049 prot_G00799 [chloroplast] + 0.00747528 prot_G01071 [chloroplast] + 0.0170967 prot_G01548 [chloroplast] + 0.0033811 prot_G01571 [chloroplast] + 0.0109669 prot_G01615 [chloroplast] + 0.00330264 prot_G01630 [chloroplast] + 0.0112498 prot_G01666 [chloroplast] + 0.0118793 prot_G01703 [chloroplast] + 0.00150243 prot_P56781 [chloroplast] + 0.0025454 prot_P56782 [chloroplast] + 0.00239724 prot_P56790 [chloroplast] + 0.00163125 prot_P60129 [chloroplast] + 0.00139477 prot_P61839 [chloroplast] + 0.00161446 prot_P62095 [chloroplast] + 0.00152104 prot_P62100 [chloroplast] + 0.00138054 prot_P62109 [chloroplast] + 0.00172321 prot_P62113 [chloroplast] => O2, oxygen [chloroplast] + 4 H+, proton [thylakoidLumen] + 2 Plastoquinol-9 [chloroplast]. photosystem II (EC 1.10.3.9), encoded by ATIshikawa_CG10140 and ATIshikawa_CG10200 and ATIshikawa_CG10210 and ATIshikawa_CG11170 and ATIshikawa_CG11460 and ATIshikawa_CG11470 and ATIshikawa_1G15610 and ATIshikawa_1G42930 and ATIshikawa_1G60460 and ATIshikawa_1G71010 and ATIshikawa_2G14360 and ATIshikawa_2G29790 and ATIshikawa_3G30240 and ATIshikawa_3G46160 and ATIshikawa_4G14180 and AtCg00070 and AtCg00080 and AtCg00220 and AtCg00300 and AtCg00550 and AtCg00560 and AtCg00570 and AtCg00690 and AtCg00700. KEGG R09503; MetaNetX MNXR112923.
- 2 H2O, water [chloroplast] + 4 H+, proton [chloroplast] + 4 Photon [chloroplast] + 2 Plastoquinone-9 [chloroplast] + 0.00586738 prot_G00210 [chloroplast] + 0.00847227 prot_G00221 [chloroplast] + 0.0043989 prot_G00256 [chloroplast] + 0.00851752 prot_G00338 [chloroplast] + 0.00354605 prot_G00504 [chloroplast] + 0.00411388 prot_G00621 [chloroplast] + 0.00334461 prot_G00713 [chloroplast] + 0.0106049 prot_G00799 [chloroplast] + 0.00747528 prot_G01071 [chloroplast] + 0.0170967 prot_G01548 [chloroplast] + 0.0118793 prot_G01573 [chloroplast] + 0.0109669 prot_G01615 [chloroplast] + 0.00330264 prot_G01630 [chloroplast] + 0.0112498 prot_G01666 [chloroplast] + 0.0033811 prot_G01706 [chloroplast] + 0.00150243 prot_P56781 [chloroplast] + 0.0025454 prot_P56782 [chloroplast] + 0.00239724 prot_P56790 [chloroplast] + 0.00163125 prot_P60129 [chloroplast] + 0.00139477 prot_P61839 [chloroplast] + 0.00161446 prot_P62095 [chloroplast] + 0.00152104 prot_P62100 [chloroplast] + 0.00138054 prot_P62109 [chloroplast] + 0.00172321 prot_P62113 [chloroplast] => O2, oxygen [chloroplast] + 4 H+, proton [thylakoidLumen] + 2 Plastoquinol-9 [chloroplast]. photosystem II (EC 1.10.3.9), encoded by ATIshikawa_CG10200 and ATIshikawa_CG10210 and ATIshikawa_CG10250 and ATIshikawa_CG11170 and ATIshikawa_CG11350 and ATIshikawa_CG11460 and ATIshikawa_1G15610 and ATIshikawa_1G42930 and ATIshikawa_1G60460 and ATIshikawa_1G71010 and ATIshikawa_2G14360 and ATIshikawa_2G29790 and ATIshikawa_3G30240 and ATIshikawa_3G46160 and ATIshikawa_4G14180 and AtCg00070 and AtCg00080 and AtCg00220 and AtCg00300 and AtCg00550 and AtCg00560 and AtCg00570 and AtCg00690 and AtCg00700. KEGG R09503; MetaNetX MNXR112923.
- 2 H2O, water [chloroplast] + 4 H+, proton [chloroplast] + 4 Photon [chloroplast] + 2 Plastoquinone-9 [chloroplast] + 0.00586738 prot_G00210 [chloroplast] + 0.00847227 prot_G00221 [chloroplast] + 0.0043989 prot_G00256 [chloroplast] + 0.00851752 prot_G00338 [chloroplast] + 0.00354605 prot_G00504 [chloroplast] + 0.00411388 prot_G00621 [chloroplast] + 0.00334461 prot_G00713 [chloroplast] + 0.0106049 prot_G00799 [chloroplast] + 0.00747528 prot_G01071 [chloroplast] + 0.0033811 prot_G01571 [chloroplast] + 0.0118793 prot_G01573 [chloroplast] + 0.0109669 prot_G01615 [chloroplast] + 0.00330264 prot_G01630 [chloroplast] + 0.0170967 prot_G01661 [chloroplast] + 0.0112498 prot_G01666 [chloroplast] + 0.00150243 prot_P56781 [chloroplast] + 0.0025454 prot_P56782 [chloroplast] + 0.00239724 prot_P56790 [chloroplast] + 0.00163125 prot_P60129 [chloroplast] + 0.00139477 prot_P61839 [chloroplast] + 0.00161446 prot_P62095 [chloroplast] + 0.00152104 prot_P62100 [chloroplast] + 0.00138054 prot_P62109 [chloroplast] + 0.00172321 prot_P62113 [chloroplast] => O2, oxygen [chloroplast] + 4 H+, proton [thylakoidLumen] + 2 Plastoquinol-9 [chloroplast]. photosystem II (EC 1.10.3.9), encoded by ATIshikawa_CG10200 and ATIshikawa_CG10210 and ATIshikawa_CG10250 and ATIshikawa_CG11170 and ATIshikawa_CG11340 and ATIshikawa_CG11470 and ATIshikawa_1G15610 and ATIshikawa_1G42930 and ATIshikawa_1G60460 and ATIshikawa_1G71010 and ATIshikawa_2G14360 and ATIshikawa_2G29790 and ATIshikawa_3G30240 and ATIshikawa_3G46160 and ATIshikawa_4G14180 and AtCg00070 and AtCg00080 and AtCg00220 and AtCg00300 and AtCg00550 and AtCg00560 and AtCg00570 and AtCg00690 and AtCg00700. KEGG R09503; MetaNetX MNXR112923.
- 2 H2O, water [chloroplast] + 4 H+, proton [chloroplast] + 4 Photon [chloroplast] + 2 Plastoquinone-9 [chloroplast] + 0.00586738 prot_G00210 [chloroplast] + 0.00847227 prot_G00221 [chloroplast] + 0.0043989 prot_G00256 [chloroplast] + 0.00851752 prot_G00338 [chloroplast] + 0.00354605 prot_G00504 [chloroplast] + 0.00411388 prot_G00621 [chloroplast] + 0.00334461 prot_G00713 [chloroplast] + 0.0106049 prot_G00799 [chloroplast] + 0.00747528 prot_G01071 [chloroplast] + 0.00330264 prot_G01630 [chloroplast] + 0.0254391 prot_G01638 [chloroplast] + 0.0170967 prot_G01661 [chloroplast] + 0.0112498 prot_G01666 [chloroplast] + 0.0118793 prot_G01703 [chloroplast] + 0.0033811 prot_G01706 [chloroplast] + 0.00150243 prot_P56781 [chloroplast] + 0.0025454 prot_P56782 [chloroplast] + 0.00239724 prot_P56790 [chloroplast] + 0.00163125 prot_P60129 [chloroplast] + 0.00139477 prot_P61839 [chloroplast] + 0.00161446 prot_P62095 [chloroplast] + 0.00152104 prot_P62100 [chloroplast] + 0.00138054 prot_P62109 [chloroplast] + 0.00172321 prot_P62113 [chloroplast] => O2, oxygen [chloroplast] + 4 H+, proton [thylakoidLumen] + 2 Plastoquinol-9 [chloroplast]. photosystem II (EC 1.10.3.9), encoded by ATIshikawa_CG10140 and ATIshikawa_CG10200 and ATIshikawa_CG10440 and ATIshikawa_CG11170 and ATIshikawa_CG11340 and ATIshikawa_CG11350 and ATIshikawa_1G15610 and ATIshikawa_1G42930 and ATIshikawa_1G60460 and ATIshikawa_1G71010 and ATIshikawa_2G14360 and ATIshikawa_2G29790 and ATIshikawa_3G30240 and ATIshikawa_3G46160 and ATIshikawa_4G14180 and AtCg00070 and AtCg00080 and AtCg00220 and AtCg00300 and AtCg00550 and AtCg00560 and AtCg00570 and AtCg00690 and AtCg00700. KEGG R09503; MetaNetX MNXR112923.
- 2 H2O, water [chloroplast] + 4 H+, proton [chloroplast] + 4 Photon [chloroplast] + 2 Plastoquinone-9 [chloroplast] + 0.00586738 prot_G00210 [chloroplast] + 0.00847227 prot_G00221 [chloroplast] + 0.0043989 prot_G00256 [chloroplast] + 0.00851752 prot_G00338 [chloroplast] + 0.00354605 prot_G00504 [chloroplast] + 0.00411388 prot_G00621 [chloroplast] + 0.00334461 prot_G00713 [chloroplast] + 0.00721216 prot_G01132 [chloroplast] + 0.0106338 prot_G01526 [chloroplast] + 0.0033811 prot_G01571 [chloroplast] + 0.00330264 prot_G01630 [chloroplast] + 0.0254391 prot_G01638 [chloroplast] + 0.0170967 prot_G01661 [chloroplast] + 0.0112498 prot_G01666 [chloroplast] + 0.0118793 prot_G01703 [chloroplast] + 0.00150243 prot_P56781 [chloroplast] + 0.0025454 prot_P56782 [chloroplast] + 0.00239724 prot_P56790 [chloroplast] + 0.00163125 prot_P60129 [chloroplast] + 0.00139477 prot_P61839 [chloroplast] + 0.00161446 prot_P62095 [chloroplast] + 0.00152104 prot_P62100 [chloroplast] + 0.00138054 prot_P62109 [chloroplast] + 0.00172321 prot_P62113 [chloroplast] => O2, oxygen [chloroplast] + 4 H+, proton [thylakoidLumen] + 2 Plastoquinol-9 [chloroplast]. photosystem II (EC 1.10.3.9), encoded by ATIshikawa_CG10140 and ATIshikawa_CG10200 and ATIshikawa_CG10440 and ATIshikawa_CG11170 and ATIshikawa_CG11340 and ATIshikawa_CG11470 and ATIshikawa_1G15610 and ATIshikawa_1G42930 and ATIshikawa_1G60460 and ATIshikawa_1G71010 and ATIshikawa_2G14360 and ATIshikawa_2G29790 and ATIshikawa_3G30240 and ATIshikawa_4G28850 and ATIshikawa_5G64990 and AtCg00070 and AtCg00080 and AtCg00220 and AtCg00300 and AtCg00550 and AtCg00560 and AtCg00570 and AtCg00690 and AtCg00700. KEGG R09503; MetaNetX MNXR112923.
- 2 H2O, water [chloroplast] + 4 H+, proton [chloroplast] + 4 Photon [chloroplast] + 2 Plastoquinone-9 [chloroplast] + 0.00586738 prot_G00210 [chloroplast] + 0.00847227 prot_G00221 [chloroplast] + 0.0043989 prot_G00256 [chloroplast] + 0.00851752 prot_G00338 [chloroplast] + 0.00354605 prot_G00504 [chloroplast] + 0.00411388 prot_G00621 [chloroplast] + 0.00334461 prot_G00713 [chloroplast] + 0.0106049 prot_G00799 [chloroplast] + 0.00747528 prot_G01071 [chloroplast] + 0.0118793 prot_G01573 [chloroplast] + 0.0033811 prot_G01624 [chloroplast] + 0.00330264 prot_G01630 [chloroplast] + 0.0254697 prot_G01643 [chloroplast] + 0.0112498 prot_G01666 [chloroplast] + 0.0170967 prot_G01700 [chloroplast] + 0.00150243 prot_P56781 [chloroplast] + 0.0025454 prot_P56782 [chloroplast] + 0.00239724 prot_P56790 [chloroplast] + 0.00163125 prot_P60129 [chloroplast] + 0.00139477 prot_P61839 [chloroplast] + 0.00161446 prot_P62095 [chloroplast] + 0.00152104 prot_P62100 [chloroplast] + 0.00138054 prot_P62109 [chloroplast] + 0.00172321 prot_P62113 [chloroplast] => O2, oxygen [chloroplast] + 4 H+, proton [thylakoidLumen] + 2 Plastoquinol-9 [chloroplast]. photosystem II (EC 1.10.3.9), encoded by ATIshikawa_CG10200 and ATIshikawa_CG10250 and ATIshikawa_CG10640 and ATIshikawa_CG11170 and ATIshikawa_CG11180 and ATIshikawa_CG11190 and ATIshikawa_1G15610 and ATIshikawa_1G42930 and ATIshikawa_1G60460 and ATIshikawa_1G71010 and ATIshikawa_2G14360 and ATIshikawa_2G29790 and ATIshikawa_3G30240 and ATIshikawa_3G46160 and ATIshikawa_4G14180 and AtCg00070 and AtCg00080 and AtCg00220 and AtCg00300 and AtCg00550 and AtCg00560 and AtCg00570 and AtCg00690 and AtCg00700. KEGG R09503; MetaNetX MNXR112923.
- 2 H2O, water [chloroplast] + 4 H+, proton [chloroplast] + 4 Photon [chloroplast] + 2 Plastoquinone-9 [chloroplast] + 0.00586738 prot_G00210 [chloroplast] + 0.00847227 prot_G00221 [chloroplast] + 0.0043989 prot_G00256 [chloroplast] + 0.00851752 prot_G00338 [chloroplast] + 0.00354605 prot_G00504 [chloroplast] + 0.00411388 prot_G00621 [chloroplast] + 0.00334461 prot_G00713 [chloroplast] + 0.0106049 prot_G00799 [chloroplast] + 0.00747528 prot_G01071 [chloroplast] + 0.0170967 prot_G01548 [chloroplast] + 0.0118793 prot_G01577 [chloroplast] + 0.00330264 prot_G01630 [chloroplast] + 0.0254391 prot_G01638 [chloroplast] + 0.0112498 prot_G01666 [chloroplast] + 0.0033811 prot_G01706 [chloroplast] + 0.00150243 prot_P56781 [chloroplast] + 0.0025454 prot_P56782 [chloroplast] + 0.00239724 prot_P56790 [chloroplast] + 0.00163125 prot_P60129 [chloroplast] + 0.00139477 prot_P61839 [chloroplast] + 0.00161446 prot_P62095 [chloroplast] + 0.00152104 prot_P62100 [chloroplast] + 0.00138054 prot_P62109 [chloroplast] + 0.00172321 prot_P62113 [chloroplast] => O2, oxygen [chloroplast] + 4 H+, proton [thylakoidLumen] + 2 Plastoquinol-9 [chloroplast]. photosystem II (EC 1.10.3.9), encoded by ATIshikawa_CG10010 and ATIshikawa_CG10200 and ATIshikawa_CG10440 and ATIshikawa_CG11170 and ATIshikawa_CG11350 and ATIshikawa_CG11460 and ATIshikawa_1G15610 and ATIshikawa_1G42930 and ATIshikawa_1G60460 and ATIshikawa_1G71010 and ATIshikawa_2G14360 and ATIshikawa_2G29790 and ATIshikawa_3G30240 and ATIshikawa_3G46160 and ATIshikawa_4G14180 and AtCg00070 and AtCg00080 and AtCg00220 and AtCg00300 and AtCg00550 and AtCg00560 and AtCg00570 and AtCg00690 and AtCg00700. KEGG R09503; MetaNetX MNXR112923.
- 2 H2O, water [chloroplast] + 4 H+, proton [chloroplast] + 4 Photon [chloroplast] + 2 Plastoquinone-9 [chloroplast] + 0.00586738 prot_G00210 [chloroplast] + 0.00847227 prot_G00221 [chloroplast] + 0.0043989 prot_G00256 [chloroplast] + 0.00851752 prot_G00338 [chloroplast] + 0.00354605 prot_G00504 [chloroplast] + 0.00411388 prot_G00621 [chloroplast] + 0.00334461 prot_G00713 [chloroplast] + 0.0106049 prot_G00799 [chloroplast] + 0.00747528 prot_G01071 [chloroplast] + 0.0033811 prot_G01571 [chloroplast] + 0.0118793 prot_G01577 [chloroplast] + 0.00330264 prot_G01630 [chloroplast] + 0.0254391 prot_G01638 [chloroplast] + 0.0170967 prot_G01661 [chloroplast] + 0.0112498 prot_G01666 [chloroplast] + 0.00150243 prot_P56781 [chloroplast] + 0.0025454 prot_P56782 [chloroplast] + 0.00239724 prot_P56790 [chloroplast] + 0.00163125 prot_P60129 [chloroplast] + 0.00139477 prot_P61839 [chloroplast] + 0.00161446 prot_P62095 [chloroplast] + 0.00152104 prot_P62100 [chloroplast] + 0.00138054 prot_P62109 [chloroplast] + 0.00172321 prot_P62113 [chloroplast] => O2, oxygen [chloroplast] + 4 H+, proton [thylakoidLumen] + 2 Plastoquinol-9 [chloroplast]. photosystem II (EC 1.10.3.9), encoded by ATIshikawa_CG10010 and ATIshikawa_CG10200 and ATIshikawa_CG10440 and ATIshikawa_CG11170 and ATIshikawa_CG11340 and ATIshikawa_CG11470 and ATIshikawa_1G15610 and ATIshikawa_1G42930 and ATIshikawa_1G60460 and ATIshikawa_1G71010 and ATIshikawa_2G14360 and ATIshikawa_2G29790 and ATIshikawa_3G30240 and ATIshikawa_3G46160 and ATIshikawa_4G14180 and AtCg00070 and AtCg00080 and AtCg00220 and AtCg00300 and AtCg00550 and AtCg00560 and AtCg00570 and AtCg00690 and AtCg00700. KEGG R09503; MetaNetX MNXR112923.
- 2 H2O, water [chloroplast] + 4 H+, proton [chloroplast] + 4 Photon [chloroplast] + 2 Plastoquinone-9 [chloroplast] + 0.00586738 prot_G00210 [chloroplast] + 0.00847227 prot_G00221 [chloroplast] + 0.0043989 prot_G00256 [chloroplast] + 0.00851752 prot_G00338 [chloroplast] + 0.00354605 prot_G00504 [chloroplast] + 0.00411388 prot_G00621 [chloroplast] + 0.00334461 prot_G00713 [chloroplast] + 0.0106049 prot_G00799 [chloroplast] + 0.00747528 prot_G01071 [chloroplast] + 0.0170967 prot_G01548 [chloroplast] + 0.0254697 prot_G01602 [chloroplast] + 0.00330264 prot_G01630 [chloroplast] + 0.0112498 prot_G01666 [chloroplast] + 0.0118793 prot_G01703 [chloroplast] + 0.0033811 prot_G01706 [chloroplast] + 0.00150243 prot_P56781 [chloroplast] + 0.0025454 prot_P56782 [chloroplast] + 0.00239724 prot_P56790 [chloroplast] + 0.00163125 prot_P60129 [chloroplast] + 0.00139477 prot_P61839 [chloroplast] + 0.00161446 prot_P62095 [chloroplast] + 0.00152104 prot_P62100 [chloroplast] + 0.00138054 prot_P62109 [chloroplast] + 0.00172321 prot_P62113 [chloroplast] => O2, oxygen [chloroplast] + 4 H+, proton [thylakoidLumen] + 2 Plastoquinol-9 [chloroplast]. photosystem II (EC 1.10.3.9), encoded by ATIshikawa_CG10140 and ATIshikawa_CG10200 and ATIshikawa_CG10300 and ATIshikawa_CG11170 and ATIshikawa_CG11350 and ATIshikawa_CG11460 and ATIshikawa_1G15610 and ATIshikawa_1G42930 and ATIshikawa_1G60460 and ATIshikawa_1G71010 and ATIshikawa_2G14360 and ATIshikawa_2G29790 and ATIshikawa_3G30240 and ATIshikawa_3G46160 and ATIshikawa_4G14180 and AtCg00070 and AtCg00080 and AtCg00220 and AtCg00300 and AtCg00550 and AtCg00560 and AtCg00570 and AtCg00690 and AtCg00700. KEGG R09503; MetaNetX MNXR112923.
- 2 H2O, water [chloroplast] + 4 H+, proton [chloroplast] + 4 Photon [chloroplast] + 2 Plastoquinone-9 [chloroplast] + 0.00586738 prot_G00210 [chloroplast] + 0.00847227 prot_G00221 [chloroplast] + 0.0043989 prot_G00256 [chloroplast] + 0.00851752 prot_G00338 [chloroplast] + 0.00354605 prot_G00504 [chloroplast] + 0.00411388 prot_G00621 [chloroplast] + 0.00334461 prot_G00713 [chloroplast] + 0.0106049 prot_G00799 [chloroplast] + 0.00747528 prot_G01071 [chloroplast] + 0.0033811 prot_G01571 [chloroplast] + 0.0254697 prot_G01602 [chloroplast] + 0.00330264 prot_G01630 [chloroplast] + 0.0170967 prot_G01661 [chloroplast] + 0.0112498 prot_G01666 [chloroplast] + 0.0118793 prot_G01703 [chloroplast] + 0.00150243 prot_P56781 [chloroplast] + 0.0025454 prot_P56782 [chloroplast] + 0.00239724 prot_P56790 [chloroplast] + 0.00163125 prot_P60129 [chloroplast] + 0.00139477 prot_P61839 [chloroplast] + 0.00161446 prot_P62095 [chloroplast] + 0.00152104 prot_P62100 [chloroplast] + 0.00138054 prot_P62109 [chloroplast] + 0.00172321 prot_P62113 [chloroplast] => O2, oxygen [chloroplast] + 4 H+, proton [thylakoidLumen] + 2 Plastoquinol-9 [chloroplast]. photosystem II (EC 1.10.3.9), encoded by ATIshikawa_CG10140 and ATIshikawa_CG10200 and ATIshikawa_CG10300 and ATIshikawa_CG11170 and ATIshikawa_CG11340 and ATIshikawa_CG11470 and ATIshikawa_1G15610 and ATIshikawa_1G42930 and ATIshikawa_1G60460 and ATIshikawa_1G71010 and ATIshikawa_2G14360 and ATIshikawa_2G29790 and ATIshikawa_3G30240 and ATIshikawa_3G46160 and ATIshikawa_4G14180 and AtCg00070 and AtCg00080 and AtCg00220 and AtCg00300 and AtCg00550 and AtCg00560 and AtCg00570 and AtCg00690 and AtCg00700. KEGG R09503; MetaNetX MNXR112923.
- 2 H2O, water [chloroplast] + 4 H+, proton [chloroplast] + 4 Photon [chloroplast] + 2 Plastoquinone-9 [chloroplast] + 0.00586738 prot_G00210 [chloroplast] + 0.00847227 prot_G00221 [chloroplast] + 0.0043989 prot_G00256 [chloroplast] + 0.00851752 prot_G00338 [chloroplast] + 0.00354605 prot_G00504 [chloroplast] + 0.00411388 prot_G00621 [chloroplast] + 0.00334461 prot_G00713 [chloroplast] + 0.0106049 prot_G00799 [chloroplast] + 0.00747528 prot_G01071 [chloroplast] + 0.0118793 prot_G01573 [chloroplast] + 0.0254697 prot_G01602 [chloroplast] + 0.00330264 prot_G01630 [chloroplast] + 0.0170967 prot_G01661 [chloroplast] + 0.0112498 prot_G01666 [chloroplast] + 0.0033811 prot_G01706 [chloroplast] + 0.00150243 prot_P56781 [chloroplast] + 0.0025454 prot_P56782 [chloroplast] + 0.00239724 prot_P56790 [chloroplast] + 0.00163125 prot_P60129 [chloroplast] + 0.00139477 prot_P61839 [chloroplast] + 0.00161446 prot_P62095 [chloroplast] + 0.00152104 prot_P62100 [chloroplast] + 0.00138054 prot_P62109 [chloroplast] + 0.00172321 prot_P62113 [chloroplast] => O2, oxygen [chloroplast] + 4 H+, proton [thylakoidLumen] + 2 Plastoquinol-9 [chloroplast]. photosystem II (EC 1.10.3.9), encoded by ATIshikawa_CG10200 and ATIshikawa_CG10250 and ATIshikawa_CG10300 and ATIshikawa_CG11170 and ATIshikawa_CG11340 and ATIshikawa_CG11350 and ATIshikawa_1G15610 and ATIshikawa_1G42930 and ATIshikawa_1G60460 and ATIshikawa_1G71010 and ATIshikawa_2G14360 and ATIshikawa_2G29790 and ATIshikawa_3G30240 and ATIshikawa_3G46160 and ATIshikawa_4G14180 and AtCg00070 and AtCg00080 and AtCg00220 and AtCg00300 and AtCg00550 and AtCg00560 and AtCg00570 and AtCg00690 and AtCg00700. KEGG R09503; MetaNetX MNXR112923.
- 2 H2O, water [chloroplast] + 4 H+, proton [chloroplast] + 4 Photon [chloroplast] + 2 Plastoquinone-9 [chloroplast] + 0.00586738 prot_G00210 [chloroplast] + 0.00847227 prot_G00221 [chloroplast] + 0.0043989 prot_G00256 [chloroplast] + 0.00851752 prot_G00338 [chloroplast] + 0.00354605 prot_G00504 [chloroplast] + 0.00411388 prot_G00621 [chloroplast] + 0.00334461 prot_G00713 [chloroplast] + 0.0106049 prot_G00799 [chloroplast] + 0.00747528 prot_G01071 [chloroplast] + 0.0170967 prot_G01548 [chloroplast] + 0.0033811 prot_G01571 [chloroplast] + 0.0118793 prot_G01577 [chloroplast] + 0.0254697 prot_G01602 [chloroplast] + 0.00330264 prot_G01630 [chloroplast] + 0.0112498 prot_G01666 [chloroplast] + 0.00150243 prot_P56781 [chloroplast] + 0.0025454 prot_P56782 [chloroplast] + 0.00239724 prot_P56790 [chloroplast] + 0.00163125 prot_P60129 [chloroplast] + 0.00139477 prot_P61839 [chloroplast] + 0.00161446 prot_P62095 [chloroplast] + 0.00152104 prot_P62100 [chloroplast] + 0.00138054 prot_P62109 [chloroplast] + 0.00172321 prot_P62113 [chloroplast] => O2, oxygen [chloroplast] + 4 H+, proton [thylakoidLumen] + 2 Plastoquinol-9 [chloroplast]. photosystem II (EC 1.10.3.9), encoded by ATIshikawa_CG10010 and ATIshikawa_CG10200 and ATIshikawa_CG10300 and ATIshikawa_CG11170 and ATIshikawa_CG11460 and ATIshikawa_CG11470 and ATIshikawa_1G15610 and ATIshikawa_1G42930 and ATIshikawa_1G60460 and ATIshikawa_1G71010 and ATIshikawa_2G14360 and ATIshikawa_2G29790 and ATIshikawa_3G30240 and ATIshikawa_3G46160 and ATIshikawa_4G14180 and AtCg00070 and AtCg00080 and AtCg00220 and AtCg00300 and AtCg00550 and AtCg00560 and AtCg00570 and AtCg00690 and AtCg00700. KEGG R09503; MetaNetX MNXR112923.
- 2 H2O, water [chloroplast] + 4 H+, proton [chloroplast] + 4 Photon [chloroplast] + 2 Plastoquinone-9 [chloroplast] + 0.00586738 prot_G00210 [chloroplast] + 0.00847227 prot_G00221 [chloroplast] + 0.0043989 prot_G00256 [chloroplast] + 0.00851752 prot_G00338 [chloroplast] + 0.00354605 prot_G00504 [chloroplast] + 0.00411388 prot_G00621 [chloroplast] + 0.00334461 prot_G00713 [chloroplast] + 0.0106049 prot_G00799 [chloroplast] + 0.00747528 prot_G01071 [chloroplast] + 0.0170967 prot_G01548 [chloroplast] + 0.0033811 prot_G01624 [chloroplast] + 0.00330264 prot_G01630 [chloroplast] + 0.0254391 prot_G01638 [chloroplast] + 0.0112498 prot_G01666 [chloroplast] + 0.0118793 prot_G01703 [chloroplast] + 0.00150243 prot_P56781 [chloroplast] + 0.0025454 prot_P56782 [chloroplast] + 0.00239724 prot_P56790 [chloroplast] + 0.00163125 prot_P60129 [chloroplast] + 0.00139477 prot_P61839 [chloroplast] + 0.00161446 prot_P62095 [chloroplast] + 0.00152104 prot_P62100 [chloroplast] + 0.00138054 prot_P62109 [chloroplast] + 0.00172321 prot_P62113 [chloroplast] => O2, oxygen [chloroplast] + 4 H+, proton [thylakoidLumen] + 2 Plastoquinol-9 [chloroplast]. photosystem II (EC 1.10.3.9), encoded by ATIshikawa_CG10140 and ATIshikawa_CG10200 and ATIshikawa_CG10440 and ATIshikawa_CG11170 and ATIshikawa_CG11190 and ATIshikawa_CG11460 and ATIshikawa_1G15610 and ATIshikawa_1G42930 and ATIshikawa_1G60460 and ATIshikawa_1G71010 and ATIshikawa_2G14360 and ATIshikawa_2G29790 and ATIshikawa_3G30240 and ATIshikawa_3G46160 and ATIshikawa_4G14180 and AtCg00070 and AtCg00080 and AtCg00220 and AtCg00300 and AtCg00550 and AtCg00560 and AtCg00570 and AtCg00690 and AtCg00700. KEGG R09503; MetaNetX MNXR112923.
- 2 H2O, water [chloroplast] + 4 H+, proton [chloroplast] + 4 Photon [chloroplast] + 2 Plastoquinone-9 [chloroplast] + 0.00586738 prot_G00210 [chloroplast] + 0.00847227 prot_G00221 [chloroplast] + 0.0043989 prot_G00256 [chloroplast] + 0.00851752 prot_G00338 [chloroplast] + 0.00354605 prot_G00504 [chloroplast] + 0.00411388 prot_G00621 [chloroplast] + 0.00334461 prot_G00713 [chloroplast] + 0.0106049 prot_G00799 [chloroplast] + 0.00747528 prot_G01071 [chloroplast] + 0.0033811 prot_G01571 [chloroplast] + 0.00330264 prot_G01630 [chloroplast] + 0.0254391 prot_G01638 [chloroplast] + 0.0112498 prot_G01666 [chloroplast] + 0.0170967 prot_G01700 [chloroplast] + 0.0118793 prot_G01703 [chloroplast] + 0.00150243 prot_P56781 [chloroplast] + 0.0025454 prot_P56782 [chloroplast] + 0.00239724 prot_P56790 [chloroplast] + 0.00163125 prot_P60129 [chloroplast] + 0.00139477 prot_P61839 [chloroplast] + 0.00161446 prot_P62095 [chloroplast] + 0.00152104 prot_P62100 [chloroplast] + 0.00138054 prot_P62109 [chloroplast] + 0.00172321 prot_P62113 [chloroplast] => O2, oxygen [chloroplast] + 4 H+, proton [thylakoidLumen] + 2 Plastoquinol-9 [chloroplast]. photosystem II (EC 1.10.3.9), encoded by ATIshikawa_CG10140 and ATIshikawa_CG10200 and ATIshikawa_CG10440 and ATIshikawa_CG11170 and ATIshikawa_CG11180 and ATIshikawa_CG11470 and ATIshikawa_1G15610 and ATIshikawa_1G42930 and ATIshikawa_1G60460 and ATIshikawa_1G71010 and ATIshikawa_2G14360 and ATIshikawa_2G29790 and ATIshikawa_3G30240 and ATIshikawa_3G46160 and ATIshikawa_4G14180 and AtCg00070 and AtCg00080 and AtCg00220 and AtCg00300 and AtCg00550 and AtCg00560 and AtCg00570 and AtCg00690 and AtCg00700. KEGG R09503; MetaNetX MNXR112923.
- 2 H2O, water [chloroplast] + 4 H+, proton [chloroplast] + 4 Photon [chloroplast] + 2 Plastoquinone-9 [chloroplast] + 0.00586738 prot_G00210 [chloroplast] + 0.00847227 prot_G00221 [chloroplast] + 0.0043989 prot_G00256 [chloroplast] + 0.00851752 prot_G00338 [chloroplast] + 0.00354605 prot_G00504 [chloroplast] + 0.00411388 prot_G00621 [chloroplast] + 0.00334461 prot_G00713 [chloroplast] + 0.0106049 prot_G00799 [chloroplast] + 0.00747528 prot_G01071 [chloroplast] + 0.0118793 prot_G01573 [chloroplast] + 0.0033811 prot_G01624 [chloroplast] + 0.00330264 prot_G01630 [chloroplast] + 0.0254391 prot_G01638 [chloroplast] + 0.0170967 prot_G01661 [chloroplast] + 0.0112498 prot_G01666 [chloroplast] + 0.00150243 prot_P56781 [chloroplast] + 0.0025454 prot_P56782 [chloroplast] + 0.00239724 prot_P56790 [chloroplast] + 0.00163125 prot_P60129 [chloroplast] + 0.00139477 prot_P61839 [chloroplast] + 0.00161446 prot_P62095 [chloroplast] + 0.00152104 prot_P62100 [chloroplast] + 0.00138054 prot_P62109 [chloroplast] + 0.00172321 prot_P62113 [chloroplast] => O2, oxygen [chloroplast] + 4 H+, proton [thylakoidLumen] + 2 Plastoquinol-9 [chloroplast]. photosystem II (EC 1.10.3.9), encoded by ATIshikawa_CG10200 and ATIshikawa_CG10250 and ATIshikawa_CG10440 and ATIshikawa_CG11170 and ATIshikawa_CG11190 and ATIshikawa_CG11340 and ATIshikawa_1G15610 and ATIshikawa_1G42930 and ATIshikawa_1G60460 and ATIshikawa_1G71010 and ATIshikawa_2G14360 and ATIshikawa_2G29790 and ATIshikawa_3G30240 and ATIshikawa_3G46160 and ATIshikawa_4G14180 and AtCg00070 and AtCg00080 and AtCg00220 and AtCg00300 and AtCg00550 and AtCg00560 and AtCg00570 and AtCg00690 and AtCg00700. KEGG R09503; MetaNetX MNXR112923.